One subsystem of AGORA2 Escherichia coli ATCC 25922, a genome-scale metabolic model of Escherichia coli ATCC 25922, version 2.01: 16 reactions and 27 genes.

reaction | equation | compartment | EC | gene rule | PMID
ADP:alpha-D-aldose-1-phosphate adenylyltransferase | ADP + beta-L-Aldose 1-phosphate <-> ADP-aldose + phosphate | cytosol | - | WP_001090357.1 | -
Amide hydrolase | Amide + H2O <-> R total + Ammonium | cytosol | - | DR76_RS02535 or WP_001298411.1 | -
cyclic 2,3-diphosphoglycerate synthase | 2,3-bisphosphonato-D-glycerate(5-) + ATP + H+ <-> ADP + Cyclic 2,3-bisphospho-D-glycerate + phosphate | cytosol | - | DR76_RS09790 or WP_001219237.1 | -
D-Glyceraldehyde 3-phosphate phosphatase | L-arginine + Glyceraldehyde 3-phosphate <-> H+ + L-N2-(2-Carboxyethyl)arginine + phosphate | cytosol | - | WP_000357259.1 or DR76_RS06780 | -
Carboxylic Acid Dissociation | CO2 + H2O <-> H+ + Bicarbonate | cytosol | 4.2.1.1 | DR76_RS13745 or WP_000651600.1 | -
Peptidylproline Cis-Trans-Isomerase | Peptidylproline-(Omega=0) <-> Peptidylproline-(Omega=180) | cytosol | 5.2.1.8 | WP_000861334.1 | -
Aminoacyl-tRNA Aminoacylhydrolase | N-Substituted-Aminoacyl-tRNA + H2O -> N-Substituted-Amino-Acid + tRNA | cytosol | 3.1.1.29 | DR76_RS03360 | -
S-Adenosyl-L-Methionine:2- (3-Carboxy-3-Aminopropyl)-L-Histidine Methyltransferase | Peptide-2-[3-Carboxy-3-(Methylammonio)Propyl]-L-Histidine + S-Adenosyl-L-homocysteine + H+ <-> Peptide-2-(3-Carboxy-3-Aminopropyl)-L-Histidine + S-Adenosyl-L-methionine | cytosol | 2.1.1.98 | WP_000068690.1 | -
alcohol:NAD+ oxidoreductase | 2-Hydroxymethylnaphthalene + NAD+ <-> 2-Naphthaldehyde + H+ + NADH | cytosol | - | DR76_RS17585 or DR76_RS24170 or DR76_RS04660 or DR76_RS02960 or WP_000234746.1 or DR76_RS12100 or WP_000737369.1 or DR76_RS18590 or DR76_RS22660 | -
alcohol:NAD+ oxidoreductase | 1-Hydroxymethylnaphthalene + NAD+ <-> 1-Naphthaldehyde + H+ + NADH | cytosol | - | DR76_RS24170 or DR76_RS17585 or DR76_RS02960 or WP_000234746.1 or DR76_RS12100 or DR76_RS04660 or WP_000737369.1 or DR76_RS18590 or DR76_RS22660 | -
Orthophosphoric-monoester phosphohydrolase (alkaline optimum) | H2O + Phosphate monoester <-> H+ + alcohol + phosphate | cytosol | - | WP_000114254.1 | -
NAD+:peptide-diphthamide N-(ADP-D-ribosyl)transferase | NAD+ + Peptide diphthamide <-> H+ + Nicotinamide + Peptide N-(ADP-D-ribosyl)diphthamide | cytosol | - | DR76_RS12935 or WP_000477811.1 | -
primary_alcohol:NAD+ oxidoreductase | Primary alcohol + NAD+ <-> Aldehyde + H+ + NADH | cytosol | - | DR76_RS24170 or DR76_RS17585 or DR76_RS04660 or DR76_RS12100 or WP_000234746.1 or DR76_RS02960 or DR76_RS18590 or WP_000737369.1 or DR76_RS22660 | -
[Acetyl-CoA carboxylase] phosphate phosphohydrolase | [Acetyl-CoA carboxylase] phosphate + H2O <-> [Acetyl-CoA carboxylase] + H+ + phosphate | cytosol | - | WP_000482901.1 | -
Peroxidase (Multiple Substrates) | Hydrogen peroxide + methanol -> formaldehyde + 2 H2O | cytosol | 1.11.1.21, 1.11.1.6, 1.11.1.7 | (DR76_RS16200 or DR76_RS02610) or DR76_RS02610 | -
Secondary_alcohol:NAD+ oxidoreductase | Secondary alcohol + NAD+ <-> H+ + Ketone + NADH | cytosol | - | DR76_RS12100 or WP_000234746.1 or DR76_RS02960 or DR76_RS04660 or DR76_RS18590 or WP_000737369.1 or DR76_RS22660 or DR76_RS24170 or DR76_RS17585 | -

Genes: WP_001090357.1, DR76_RS02535, WP_001298411.1, DR76_RS09790, WP_001219237.1, WP_000357259.1, DR76_RS06780, DR76_RS13745, WP_000651600.1, WP_000861334.1, DR76_RS03360, WP_000068690.1, DR76_RS17585, DR76_RS24170, DR76_RS04660, DR76_RS02960, WP_000234746.1, DR76_RS12100, WP_000737369.1, DR76_RS18590, DR76_RS22660, WP_000114254.1, DR76_RS12935, WP_000477811.1, WP_000482901.1, DR76_RS16200, DR76_RS02610

Subsystem: Miscellaneous